Terpenoid backbone biosynthesis in Ligilactobacillus aviarius
Subsystem of Lactobacillus aviarius strain UMNLAv8 (Tjmoutinho/Lactobacillus), a genome-scale metabolic model of Ligilactobacillus aviarius. It holds 9 reactions and 8 genes.
The model file names no subsystems; reactions are grouped by the subsystem or pathway that their identifiers have in BiGG, VMH, KEGG or MetaCyc, so a group may be only a fragment of its pathway.

1. ATP:(R)-mevalonate 5-phosphotransferase, EC 2.7.1.36
   ATP + Mevalonic acid <-> ADP + H+ + 5-phosphomevalonate  (cytosol)
   Genes: 1606__SBML_DOT9SBML_DOT__peg_._1061 or 1606__SBML_DOT9SBML_DOT__peg_._1077

2. ATP:(R)-5-phosphomevalonate phosphotransferase, EC 2.7.4.2
   ATP + H+ + 5-phosphomevalonate <-> ADP + 5-diphosphomevalonate  (cytosol)
   Genes: 1606__SBML_DOT9SBML_DOT__peg_._1059

3. ATP:(R)-5-diphosphomevalonate carboxy-lyase (adding ATP; isopentenyl-diphosphate-forming), EC 4.1.1.33
   ATP + 5-diphosphomevalonate -> ADP + Phosphate + CO2 + Isopentenyldiphosphate  (cytosol)
   Genes: 1606__SBML_DOT9SBML_DOT__peg_._1060

4. Isopentenyl-diphosphate delta3-delta2-isomerase, EC 5.3.3.2
   Isopentenyldiphosphate <-> DMAPP  (cytosol)
   Genes: 1606__SBML_DOT9SBML_DOT__peg_._1058

5. Dimethylallyl-diphosphate:isopentenyl-diphosphate, EC 2.5.1.1
   Isopentenyldiphosphate + DMAPP -> PPi + H+ + Geranyldiphosphate  (cytosol)
   Genes: 1606__SBML_DOT9SBML_DOT__peg_._1400

6. Geranyl-diphosphate:isopentenyl-diphosphate geranyltrans-transferase, EC 2.5.1.10
   Isopentenyldiphosphate + Geranyldiphosphate -> PPi + H+ + Farnesyldiphosphate  (cytosol)
   Genes: 1606__SBML_DOT9SBML_DOT__peg_._1400 or 1606__SBML_DOT9SBML_DOT__peg_._1400

7. Undecaprenyl diphosphate synthase, EC 2.5.1.31
   8 Isopentenyldiphosphate + Farnesyldiphosphate <-> 8 PPi + 8 H+ + Bactoprenyl diphosphate  (cytosol)
   Genes: 1606__SBML_DOT9SBML_DOT__peg_._329

8. (2E,6E)-farnesyl-diphosphate:isopentenyl-diphosphate farnesyltranstransferase (adding 3 isopentenyl units), EC 2.5.1.83
   3 Isopentenyldiphosphate + Farnesyldiphosphate -> 3 PPi + 3 H+ + all-trans-Hexaprenyl diphosphate  (cytosol)

9. (R)-Mevalonate:NAD+ oxidoreductase (CoA-acetylating), EC 1.1.1.88
   2 NAD + CoA + Mevalonic acid <-> 2 NADH + 2 H+ + HMG-CoA  (cytosol)
   Genes: 1606__SBML_DOT9SBML_DOT__peg_._578

Genes: 1606__SBML_DOT9SBML_DOT__peg_._1058, 1606__SBML_DOT9SBML_DOT__peg_._1060, 1606__SBML_DOT9SBML_DOT__peg_._1061, 1606__SBML_DOT9SBML_DOT__peg_._1077, 1606__SBML_DOT9SBML_DOT__peg_._578, 1606__SBML_DOT9SBML_DOT__peg_._1400, 1606__SBML_DOT9SBML_DOT__peg_._1059, 1606__SBML_DOT9SBML_DOT__peg_._329